A KEGG organism pathway
Organism: Pseudomonas aeruginosa PA1 (Prokaryotes > Bacteria > other Gammaproteobacteria > Pseudomonas)
Genes are placed on KEGG's reference pathway by orthology. The organism may not use every step.

Reaction sequence 1:
1. ADP => dADP. dADP + Thioredoxin disulfide + H2O <=> Thioredoxin + ADP (R02017, EC 1.17.4.1). Catalysed by ribonucleoside-diphosphate reductase alpha chain: PA1S_20120, PA1S_29675; ribonucleoside-diphosphate reductase beta chain: PA1S_20125.
2. dADP <=> dATP. ATP + dADP <=> ADP + dATP (R01137, EC 2.7.4.6). Catalysed by nucleoside-diphosphate kinase: PA1S_06020.
3. New starting compound: GDP => dGDP. dGDP + Thioredoxin disulfide + H2O <=> GDP + Thioredoxin (R02019, EC 1.17.4.1). Catalysed by ribonucleoside-diphosphate reductase alpha chain: PA1S_20120, PA1S_29675; ribonucleoside-diphosphate reductase beta chain: PA1S_20125.
4. dGDP <=> dGTP. ATP + dGDP <=> ADP + dGTP (R01857, EC 2.7.4.6). Catalysed by nucleoside-diphosphate kinase: PA1S_06020.
5. New starting compound: CDP => dCDP. dCDP + Thioredoxin disulfide + H2O <=> Thioredoxin + CDP (R02024, EC 1.17.4.1). Catalysed by ribonucleoside-diphosphate reductase alpha chain: PA1S_20120, PA1S_29675; ribonucleoside-diphosphate reductase beta chain: PA1S_20125.
6. dCDP <=> dCTP. ATP + dCDP <=> ADP + dCTP (R02326, EC 2.7.4.6). Catalysed by nucleoside-diphosphate kinase: PA1S_06020.
7. New starting compound: UDP <=> dUDP. dUDP + Thioredoxin disulfide + H2O <=> Thioredoxin + UDP (R02018, EC 1.17.4.1). Catalysed by ribonucleoside-diphosphate reductase alpha chain: PA1S_20120, PA1S_29675; ribonucleoside-diphosphate reductase beta chain: PA1S_20125.
8. dUDP <=> dUTP. ATP + dUDP <=> ADP + dUTP (R02331, EC 2.7.4.6). Catalysed by nucleoside-diphosphate kinase: PA1S_06020.

Reaction sequence 2:
1. UDP <=> dUDP. Reaction R02018 (PA1S_20120, PA1S_29675, PA1S_20125), as in step 7 of reaction sequence 1.
2. dUDP <=> dUTP. Reaction R02331 (PA1S_06020), as in step 8 of reaction sequence 1.
3. dUTP => dUMP. dUTP + H2O <=> dUMP + Diphosphate (R02100, EC 3.6.1.23). Catalysed by dUTP diphosphatase: PA1S_28760.
4. dUMP => dTMP. dUMP + 5,10-Methylenetetrahydrofolate <=> Dihydrofolate + dTMP (R02101, EC 2.1.1.45). Catalysed by thymidylate synthase: PA1S_01730.
5. dTMP => dTDP. ATP + dTMP <=> ADP + dTDP (R02094, EC 2.7.4.9). Catalysed by dTMP kinase: PA1S_10585.
6. dTDP <=> dTTP. ATP + dTDP <=> ADP + dTTP (R02093, EC 2.7.4.6). Catalysed by nucleoside-diphosphate kinase: PA1S_06020.

Reaction sequence 3:
1. IMP => Xanthosine 5'-phosphate. IMP + NAD+ + H2O <=> Xanthosine 5'-phosphate + NADH + H+ (R01130, EC 1.1.1.205). Catalysed by IMP dehydrogenase: PA1S_06215.
2. Xanthosine 5'-phosphate => GMP. ATP + Xanthosine 5'-phosphate + Ammonia <=> AMP + Diphosphate + GMP (R01230, EC 6.3.5.2). Catalysed by GMP synthase (glutamine-hydrolysing): guaA (PA1S_06220). Alternatively: ATP + Xanthosine 5'-phosphate + L-Glutamine + H2O <=> AMP + Diphosphate + GMP + L-Glutamate (R01231, EC 6.3.5.2). Catalysed by GMP synthase (glutamine-hydrolysing): guaA.
3. GMP <=> GDP. ATP + GMP <=> ADP + GDP (R00332, EC 2.7.4.8). Catalysed by guanylate kinase: PA1S_28835.
4. GDP <=> GTP. ATP + GDP <=> ADP + GTP (R00330, EC 2.7.4.6). Catalysed by nucleoside-diphosphate kinase: PA1S_06020.

Reaction sequence 4:
1. UMP <=> UDP. ATP + UMP <=> ADP + UDP (R00158, EC 2.7.4.22). Catalysed by uridylate kinase: PA1S_07140.
2. UDP <=> UTP. ATP + UDP <=> ADP + UTP (R00156, EC 2.7.4.6). Catalysed by nucleoside-diphosphate kinase: PA1S_06020.
3. UTP => CTP. ATP + UTP + Ammonia <=> ADP + Orthophosphate + CTP (R00571, EC 6.3.4.2). Catalysed by CTP synthase: pyrG (PA1S_07225). Alternatively: ATP + UTP + L-Glutamine + H2O <=> ADP + Orthophosphate + CTP + L-Glutamate (R00573, EC 6.3.4.2). Catalysed by CTP synthase: pyrG.
4. CTP <=> CDP. ATP + CDP <=> ADP + CTP (R00570, EC 2.7.4.6). Catalysed by nucleoside-diphosphate kinase: PA1S_06020.

Reaction sequence 5 (genes listed for only part of it):
1. AMP => IMP. Reaction R00181. No gene is listed for this step.
2. IMP => Inosine. IMP + H2O <=> Inosine + Orthophosphate (R01126, EC 3.1.3.5, 3.1.3.-). Catalysed by 5'/3'-nucleotidase: PA1S_07285; GMP/IMP 5'-nucleotidase: PA1S_28025.
3. From the substrate of step 1: AMP => Adenosine. AMP + H2O <=> Adenosine + Orthophosphate (R00183, EC 3.1.3.5). Catalysed by 5'/3'-nucleotidase: PA1S_07285.
4. Adenosine => Inosine. Adenosine + H2O <=> Inosine + Ammonia (R01560, EC 3.5.4.4). Catalysed by purine-nucleoside/S-methyl-5'-thioadenosine phosphorylase / adenosine deaminase: PA1S_18685, PA1S_24635.
5. Inosine <=> Hypoxanthine. Inosine + Orthophosphate <=> Hypoxanthine + alpha-D-Ribose 1-phosphate (R01863, EC 2.4.2.1). Catalysed by purine-nucleoside/S-methyl-5'-thioadenosine phosphorylase / adenosine deaminase: PA1S_18685, PA1S_24635; purine/pyrimidine-nucleoside phosphorylase: PA1S_18150.
6. Hypoxanthine => Xanthine. Hypoxanthine + NAD+ + H2O <=> Xanthine + NADH + H+ (R01768, EC 1.17.1.4). Catalysed by xanthine dehydrogenase YagR molybdenum-binding subunit: PA1S_16265; xanthine dehydrogenase YagS FAD-binding subunit: PA1S_16270; xanthine dehydrogenase small subunit: PA1S_18405; xanthine dehydrogenase large subunit: PA1S_18410; xanthine dehydrogenase YagT iron-sulfur-binding subunit: PA1S_16275.
7. Xanthine => Urate. Xanthine + NAD+ + H2O <=> Urate + NADH + H+ (R02103, EC 1.17.1.4). Catalysed by xanthine dehydrogenase YagR molybdenum-binding subunit: PA1S_16265; xanthine dehydrogenase YagS FAD-binding subunit: PA1S_16270; xanthine dehydrogenase small subunit: PA1S_18405; xanthine dehydrogenase large subunit: PA1S_18410; xanthine dehydrogenase YagT iron-sulfur-binding subunit: PA1S_16275.

Reaction sequence 6:
1. IMP => N6-(1,2-Dicarboxyethyl)-AMP. GTP + IMP + L-Aspartate <=> GDP + Orthophosphate + N6-(1,2-Dicarboxyethyl)-AMP (R01135, EC 6.3.4.4). Catalysed by adenylosuccinate synthase: PA1S_26800.
2. N6-(1,2-Dicarboxyethyl)-AMP => AMP. N6-(1,2-Dicarboxyethyl)-AMP <=> Fumarate + AMP (R01083, EC 4.3.2.2). Catalysed by adenylosuccinate lyase: PA1S_12460.
3. AMP <=> ADP. ATP + AMP <=> 2 ADP (R00127, EC 2.7.4.3). Catalysed by adenylate kinase: PA1S_06665.
4. ADP <=> ATP. ATP + NDP <=> ADP + Nucleoside triphosphate (R00331, EC 2.7.4.6). Catalysed by nucleoside-diphosphate kinase: PA1S_06020.

Reaction sequence 7:
1. GMP => Guanosine. GMP + H2O <=> Guanosine + Orthophosphate (R01227, EC 3.1.3.5, 3.1.3.-). Catalysed by 5'/3'-nucleotidase: PA1S_07285; GMP/IMP 5'-nucleotidase: PA1S_28025.
2. Guanosine <=> Guanine. Guanosine + Orthophosphate <=> Guanine + alpha-D-Ribose 1-phosphate (R02147, EC 2.4.2.1). Catalysed by purine-nucleoside/S-methyl-5'-thioadenosine phosphorylase / adenosine deaminase: PA1S_18685, PA1S_24635; purine/pyrimidine-nucleoside phosphorylase: PA1S_18150.
3. Guanine => Xanthine. Guanine + H2O <=> Xanthine + Ammonia (R01676, EC 3.5.4.3). Catalysed by guanine deaminase: PA1S_00710, PA1S_13150, PA1S_18420.
4. Xanthine => Urate. Reaction R02103 (PA1S_16265, PA1S_16270, PA1S_18405, PA1S_18410, PA1S_16275), as in step 7 of reaction sequence 5.

Further reactions:
AMP => Adenine. AMP + H2O <=> Adenine + D-Ribose 5-phosphate (R00182, EC 3.2.2.4). Catalysed by AMP nucleosidase: PA1S_04975; pyrimidine/purine-5'-nucleotide nucleosidase: PA1S_04245.
Adenine <=> AMP. AMP + Diphosphate <=> Adenine + 5-Phospho-alpha-D-ribose 1-diphosphate (R00190, EC 2.4.2.7). Catalysed by adenine phosphoribosyltransferase: PA1S_18310.
Adenine => Hypoxanthine. Adenine + H2O <=> Hypoxanthine + Ammonia (R01244, EC 3.5.4.2). Catalysed by adenine deaminase: PA1S_00780.
Hypoxanthine => IMP. IMP + Diphosphate <=> Hypoxanthine + 5-Phospho-alpha-D-ribose 1-diphosphate (R01132, EC 2.4.2.8). Catalysed by hypoxanthine phosphoribosyltransferase: PA1S_25180.
dGTP => Deoxyguanosine. dGTP + H2O <=> Deoxyguanosine + Triphosphate (R01856, EC 3.1.5.1). Catalysed by dGTPase: PA1S_10170, PA1S_20265.
dGMP => Deoxyguanosine. dGMP + H2O <=> Deoxyguanosine + Orthophosphate (R01968, EC 3.1.3.5). Catalysed by 5'/3'-nucleotidase: PA1S_07285.
Guanine => GMP. GMP + Diphosphate <=> Guanine + 5-Phospho-alpha-D-ribose 1-diphosphate (R01229, EC 2.4.2.22, 2.4.2.8). Catalysed by hypoxanthine phosphoribosyltransferase: PA1S_25180; xanthine phosphoribosyltransferase: PA1S_28645.
dGMP <=> dGDP. ATP + dGMP <=> ADP + dGDP (R02090, EC 2.7.4.8). Catalysed by guanylate kinase: PA1S_28835.
CMP => Cytosine. CMP + H2O <=> Cytosine + D-Ribose 5-phosphate (R00510, EC 3.2.2.10). Catalysed by pyrimidine/purine-5'-nucleotide nucleosidase: PA1S_04245.
Cytosine => Uracil. Cytosine + H2O <=> Uracil + Ammonia (R00974, EC 3.5.4.1). Catalysed by cytosine/creatinine deaminase: PA1S_02215.
Uracil => UMP. UMP + Diphosphate <=> Uracil + 5-Phospho-alpha-D-ribose 1-diphosphate (R00966, EC 2.4.2.9). Catalysed by uracil phosphoribosyltransferase: upp (PA1S_25185); pyrimidine operon attenuation protein / uracil phosphoribosyltransferase: PA1S_02045.
UMP => Uridine. UMP + H2O <=> Uridine + Orthophosphate (R00963, EC 3.1.3.5). Catalysed by 5'/3'-nucleotidase: PA1S_07285.
UMP => Uracil. UMP + H2O <=> Uracil + D-Ribose 5-phosphate (R12955, EC 3.2.2.10). Catalysed by pyrimidine/purine-5'-nucleotide nucleosidase: PA1S_04245.
Uridine <=> Uracil. Uridine + Orthophosphate <=> Uracil + alpha-D-Ribose 1-phosphate (R01876, EC 2.4.2.2). Catalysed by purine/pyrimidine-nucleoside phosphorylase: PA1S_18150.
CMP => Cytidine. CMP + H2O <=> Cytidine + Orthophosphate (R00511, EC 3.1.3.5). Catalysed by 5'/3'-nucleotidase: PA1S_07285.
CMP <=> CDP. ATP + CMP <=> ADP + CDP (R00512, EC 2.7.4.25). Catalysed by CMP/dCMP kinase: PA1S_09565.
Cytidine <=> Cytosine. Cytidine + Orthophosphate <=> Cytosine + alpha-D-Ribose 1-phosphate (R02296, EC 2.4.2.2). Catalysed by purine/pyrimidine-nucleoside phosphorylase: PA1S_18150.
dUMP => dUDP. ATP + dUMP <=> ADP + dUDP (R02098, EC 2.7.4.9). Catalysed by dTMP kinase: PA1S_10585.
dUMP => Deoxyuridine. dUMP + H2O <=> Deoxyuridine + Orthophosphate (R02102, EC 3.1.3.5). Catalysed by 5'/3'-nucleotidase: PA1S_07285.
dCMP => Deoxycytidine. dCMP + H2O <=> Deoxycytidine + Orthophosphate (R01664, EC 3.1.3.5). Catalysed by 5'/3'-nucleotidase: PA1S_07285.
dCMP <=> dCDP. ATP + dCMP <=> ADP + dCDP (R01665, EC 2.7.4.25). Catalysed by CMP/dCMP kinase: PA1S_09565.
dCTP => dUTP. dCTP + H2O <=> dUTP + Ammonia (R02325, EC 3.5.4.13). Catalysed by dCTP deaminase: dcd (PA1S_07915).
dTMP => Thymidine. dTMP + H2O <=> Thymidine + Orthophosphate (R01569, EC 3.1.3.5). Catalysed by 5'/3'-nucleotidase: PA1S_07285.
dTMP => Thymine. dTMP + H2O <=> Thymine + 2-Deoxy-D-ribose 1-phosphate (R12956, EC 3.2.2.10). Catalysed by pyrimidine/purine-5'-nucleotide nucleosidase: PA1S_04245.
Thymidine <=> Thymine. Thymidine + Orthophosphate <=> Thymine + 2-Deoxy-D-ribose 1-phosphate (R01570, EC 2.4.2.2). Catalysed by purine/pyrimidine-nucleoside phosphorylase: PA1S_18150.
dTTP => dTMP. dTTP + H2O <=> dTMP + Diphosphate (R11323, EC 3.6.1.9, 3.6.1.-). Catalysed by nucleoside triphosphate diphosphatase: PA1S_21745; nucleoside triphosphate pyrophosphatase: PA1S_24290.
Adenosine <=> Adenine. Adenosine + Orthophosphate <=> Adenine + alpha-D-Ribose 1-phosphate (R01561, EC 2.4.2.1). Catalysed by purine-nucleoside/S-methyl-5'-thioadenosine phosphorylase / adenosine deaminase: PA1S_18685, PA1S_24635; purine/pyrimidine-nucleoside phosphorylase: PA1S_18150.
Xanthine => Xanthosine 5'-phosphate. Xanthosine 5'-phosphate + Diphosphate <=> Xanthine + 5-Phospho-alpha-D-ribose 1-diphosphate (R02142, EC 2.4.2.22, 2.4.2.8). Catalysed by hypoxanthine phosphoribosyltransferase: PA1S_25180; xanthine phosphoribosyltransferase: PA1S_28645.
Xanthosine 5'-phosphate => Xanthosine. Xanthosine 5'-phosphate + H2O <=> Xanthosine + Orthophosphate (R02719, EC 3.1.3.5). Catalysed by 5'/3'-nucleotidase: PA1S_07285.
Xanthosine <=> Xanthine. Xanthosine + Orthophosphate <=> Xanthine + alpha-D-Ribose 1-phosphate (R02297, EC 2.4.2.1). Catalysed by purine/pyrimidine-nucleoside phosphorylase: PA1S_18150.
ATP => AMP. ATP + H2O <=> AMP + Diphosphate (R00087, EC 3.6.1.9). Catalysed by nucleoside triphosphate diphosphatase: PA1S_21745.
ATP => dATP. ATP + Formate <=> dATP + CO2 + H2O (R11634, EC 1.1.98.6). Catalysed by ribonucleoside-triphosphate reductase (formate): PA1S_16330.
GTP => GMP. GTP + H2O <=> GMP + Diphosphate (R00426, EC 3.6.1.9). Catalysed by nucleoside triphosphate diphosphatase: PA1S_21745.
GTP => dGTP. GTP + Formate <=> dGTP + CO2 + H2O (R11633, EC 1.1.98.6). Catalysed by ribonucleoside-triphosphate reductase (formate): PA1S_16330.
UTP => UMP. UTP + H2O <=> UMP + Diphosphate (R00662, EC 3.6.1.9, 3.6.1.-). Catalysed by nucleoside triphosphate diphosphatase: PA1S_21745; nucleoside triphosphate pyrophosphatase: PA1S_24290; UTP pyrophosphatase: PA1S_02830.
UTP => dUTP. UTP + Formate <=> dUTP + CO2 + H2O (R11635, EC 1.1.98.6). Catalysed by ribonucleoside-triphosphate reductase (formate): PA1S_16330.
CTP => CMP. CTP + H2O <=> CMP + Diphosphate (R00515, EC 3.6.1.9, 3.6.1.-). Catalysed by nucleoside triphosphate diphosphatase: PA1S_21745; nucleoside triphosphate pyrophosphatase: PA1S_24290.
CTP => dCTP. CTP + Formate <=> dCTP + CO2 + H2O (R11636, EC 1.1.98.6). Catalysed by ribonucleoside-triphosphate reductase (formate): PA1S_16330.
XTP => Xanthosine 5'-phosphate. XTP + H2O <=> Xanthosine 5'-phosphate + Diphosphate (R02720, EC 3.6.1.66). Catalysed by XTP/dITP diphosphohydrolase: PA1S_01960.
dIDP <=> dITP. ATP + dIDP <=> ADP + dITP (R03530, EC 2.7.4.6). Catalysed by nucleoside-diphosphate kinase: PA1S_06020.
dITP => 2'-Deoxyinosine 5'-phosphate. dITP + H2O <=> 2'-Deoxyinosine 5'-phosphate + Diphosphate (R03531, EC 3.6.1.66). Catalysed by XTP/dITP diphosphohydrolase: PA1S_01960.
2'-Deoxyinosine 5'-phosphate => Deoxyinosine. 2'-Deoxyinosine 5'-phosphate + H2O <=> Deoxyinosine + Orthophosphate (R12958, EC 3.1.3.5). Catalysed by 5'/3'-nucleotidase: PA1S_07285.
IDP <=> ITP. ATP + IDP <=> ADP + ITP (R00722, EC 2.7.4.6). Catalysed by nucleoside-diphosphate kinase: PA1S_06020.
dAMP <=> dADP. ATP + dAMP <=> ADP + dADP (R01547, EC 2.7.4.3). Catalysed by adenylate kinase: PA1S_06665.
dAMP => Deoxyadenosine. dAMP + H2O <=> Deoxyadenosine + Orthophosphate (R02088, EC 3.1.3.5). Catalysed by 5'/3'-nucleotidase: PA1S_07285.

The pathway described above: Nucleotide metabolism - Pseudomonas aeruginosa PA1
KEGG pathway paep01232
Class: Pathway map

Modules complete in this genome:
Adenine ribonucleotide biosynthesis, IMP => ADP,ATP (M00049)
Guanine ribonucleotide biosynthesis, IMP => GDP,GTP (M00050)
Pyrimidine ribonucleotide biosynthesis, UMP => UDP/UTP,CDP/CTP (M00052)
Deoxyribonucleotide biosynthesis, ADP/GDP/CDP/UDP => dATP/dGTP/dCTP/dUTP (M00053)
Pyrimidine deoxyribonucleotide biosynthesis, UDP => dTTP (M00938)
Guanine ribonucleotide degradation, GMP => Urate (M00959)
Adenine ribonucleotide degradation, AMP => Urate (M00958)
